Pathway: Microbial metabolism in diverse environments - Klebsiella aerogenes EA1509E (part 3 of 3)
KEGG pathway ear01120
Organism: Klebsiella aerogenes EA1509E (Prokaryotes > Bacteria > Enterobacteria > Klebsiella)
The steps and any description are KEGG's general ones. This genome's genes are matched to them by orthology.

Further reactions:
D-Fructose 1-phosphate <=> Glycerone phosphate. D-Fructose 1-phosphate <=> Glycerone phosphate + D-Glyceraldehyde (R02568, EC 4.1.2.13). Catalysed by fructose-bisphosphate aldolase, class II: CCG32689, CCG32690, CCG33390; fructose-bisphosphate aldolase, class I: CCG29145.
D-Glucose 1-phosphate <=> alpha-D-Glucose. D-Glucose 1-phosphate + H2O <=> alpha-D-Glucose + Orthophosphate (R00947, EC 3.1.3.10). Catalysed by glucose-1-phosphatase: CCG30711; glucose-1-phosphatase: CCG32532.
alpha-D-Glucose <=> beta-D-Glucose (R01602, EC 5.1.3.3). Catalysed by aldose 1-epimerase: CCG31113.
beta-D-Glucose <=> beta-D-Glucose 6-phosphate. ATP + beta-D-Glucose <=> ADP + beta-D-Glucose 6-phosphate (R01600, EC 2.7.1.2). Catalysed by glucokinase: CCG28869.
alpha-D-Glucose <=> alpha-D-Glucose 6-phosphate. ATP + alpha-D-Glucose <=> ADP + alpha-D-Glucose 6-phosphate (R01786, EC 2.7.1.2). Catalysed by glucokinase: CCG28869.
D-Glucose 1-phosphate <=> alpha-D-Glucose 6-phosphate (R00959, EC 5.4.2.2). Catalysed by phosphoglucomutase: CCG31158.
Butanal <=> Butanoyl-CoA. Butanal + CoA + NAD+ <=> Butanoyl-CoA + NADH + H+ (R01172, EC 1.2.1.10). Catalysed by acetaldehyde dehydrogenase (acetylating): CCG31973; acetaldehyde dehydrogenase / alcohol dehydrogenase: Alcohol dehydrogenase (EC 1.1.1.1).
myo-Inositol <=> 2,4,6/3,5-Pentahydroxycyclohexanone. myo-Inositol + NAD+ <=> 2,4,6/3,5-Pentahydroxycyclohexanone + NADH + H+ (R01183, EC 1.1.1.18). Catalysed by myo-inositol 2-dehydrogenase / D-chiro-inositol 1-dehydrogenase: CCG32072.
2,4,6/3,5-Pentahydroxycyclohexanone <=> 3D-3,5/4-Trihydroxycyclohexane-1,2-dione. 2,4,6/3,5-Pentahydroxycyclohexanone <=> 3D-3,5/4-Trihydroxycyclohexane-1,2-dione + H2O (R02782, EC 4.2.1.44). Catalysed by inosose dehydratase: CCG32070.
3D-3,5/4-Trihydroxycyclohexane-1,2-dione <=> 5-Deoxy-D-glucuronate. 3D-3,5/4-Trihydroxycyclohexane-1,2-dione + H2O <=> 5-Deoxy-D-glucuronate (R08603, EC 3.7.1.22). Catalysed by 3D-(3,5/4)-trihydroxycyclohexane-1,2-dione acylhydrolase (decyclizing): CCG32073.
5-Deoxy-D-glucuronate <=> 2-Deoxy-5-keto-D-gluconic acid (R08503, EC 5.3.1.30). Catalysed by 5-deoxy-glucuronate isomerase: CCG32076.
2-Deoxy-5-keto-D-gluconic acid <=> 2-Deoxy-5-keto-D-gluconic acid 6-phosphate. 2-Deoxy-5-keto-D-gluconic acid + ATP <=> 2-Deoxy-5-keto-D-gluconic acid 6-phosphate + ADP (R05661, EC 2.7.1.92). Catalysed by 5-dehydro-2-deoxygluconokinase: CCG32074.
Benzoyl phosphate <=> Benzoate. Benzoyl phosphate + H2O <=> Benzoate + Orthophosphate (R01421, EC 3.6.1.7). Catalysed by acylphosphatase: CCG30872.
D-Glucuronate <=> D-Fructuronate (R01482, EC 5.3.1.12). Catalysed by glucuronate isomerase: CCG33192.
Pyridoxine <=> Pyridoxal. Pyridoxine + NADP+ <=> Pyridoxal + NADPH + H+ (R01708, EC 1.1.1.65). Catalysed by pyridoxine 4-dehydrogenase: CCG33534.
Pyridoxamine <=> Pyridoxal. Pyridoxamine + H2O + Oxygen <=> Pyridoxal + Ammonia + Hydrogen peroxide (R01710, EC 1.4.3.5). Catalysed by pyridoxamine 5'-phosphate oxidase: CCG30313.
Pyridoxine <=> Pyridoxal. Pyridoxine + Oxygen <=> Pyridoxal + Hydrogen peroxide (R01711, EC 1.4.3.5). Catalysed by pyridoxamine 5'-phosphate oxidase: CCG30313.
L-Homoserine <=> O-Phospho-L-homoserine. ATP + L-Homoserine <=> ADP + O-Phospho-L-homoserine (R01771, EC 2.7.1.39). Catalysed by homoserine kinase: CCG31852.
O-Phospho-L-homoserine <=> L-Threonine. O-Phospho-L-homoserine + H2O <=> L-Threonine + Orthophosphate (R01466, EC 4.2.3.1). Catalysed by threonine synthase: CCG31851.
L-Threonine <=> Glycine. L-Threonine <=> Glycine + Acetaldehyde (R00751, EC 4.1.2.48). Catalysed by threonine aldolase: CCG30968.
L-Homoserine <=> L-Aspartate 4-semialdehyde. L-Homoserine + NAD+ <=> L-Aspartate 4-semialdehyde + NADH + H+ (R01773, EC 1.1.1.3). Catalysed by bifunctional aspartokinase / homoserine dehydrogenase 1: CCG31853; bifunctional aspartokinase / homoserine dehydrogenase 2: CCG32485.
L-Homoserine <=> L-Aspartate 4-semialdehyde. L-Homoserine + NADP+ <=> L-Aspartate 4-semialdehyde + NADPH + H+ (R01775, EC 1.1.1.3). Catalysed by bifunctional aspartokinase / homoserine dehydrogenase 1: CCG31853; bifunctional aspartokinase / homoserine dehydrogenase 2: CCG32485.
L-Homoserine <=> O-Succinyl-L-homoserine. Succinyl-CoA + L-Homoserine <=> CoA + O-Succinyl-L-homoserine (R01777, EC 2.3.1.46). Catalysed by homoserine O-succinyltransferase/O-acetyltransferase: CCG32348.
Pectin <=> Pectate. Pectin + n H2O <=> n Methanol + Pectate (R02362, EC 3.1.1.11). Catalysed by pectinesterase: CCG31089.
4-(4-Deoxy-alpha-D-gluc-4-enuronosyl)-D-galacturonate <=> 5-Dehydro-4-deoxy-D-glucuronate. 4-(4-Deoxy-alpha-D-gluc-4-enuronosyl)-D-galacturonate <=> 2 5-Dehydro-4-deoxy-D-glucuronate (R04382, EC 4.2.2.6). Catalysed by oligogalacturonide lyase: CCG30514.
L-Rhamnose <=> L-Rhamnulose (R02437, EC 5.3.1.14). Catalysed by L-rhamnose isomerase: CCG32509.
L-Rhamnulose <=> L-Rhamnulose 1-phosphate. ATP + L-Rhamnulose <=> ADP + L-Rhamnulose 1-phosphate (R03014, EC 2.7.1.5). Catalysed by rhamnulokinase: CCG32508.
L-Rhamnulose 1-phosphate <=> (S)-Lactaldehyde + Glycerone phosphate. L-Rhamnulose 1-phosphate <=> Glycerone phosphate + (S)-Lactaldehyde (R02263, EC 4.1.2.19). Catalysed by rhamnulose-1-phosphate aldolase: CCG32510.
2,4-Diketo-3-deoxy-L-fuconate <=> (S)-Lactate. 2,4-Diketo-3-deoxy-L-fuconate + H2O <=> (S)-Lactate + Pyruvate (R10691, EC 3.7.1.26). Catalysed by 2,4-didehydro-3-deoxy-L-rhamnonate hydrolase: CCG32943.
D-Mannonate <=> D-Fructuronate. D-Mannonate + NAD+ <=> D-Fructuronate + NADH + H+ (R02454, EC 1.1.1.57). Catalysed by fructuronate reductase: CCG30203.
Trimethylamine N-oxide <=> Trimethylamine. Trimethylamine + 2 Ferricytochrome c + H2O <=> Trimethylamine N-oxide + 2 Ferrocytochrome c + 2 H+ (R02560, EC 1.7.2.3). Catalysed by trimethylamine-N-oxide reductase (cytochrome c): CCG33756.
4-Hydroxyphenylacetate <=> 3,4-Dihydroxyphenylacetate. 4-Hydroxyphenylacetate + Oxygen + NADH + H+ <=> 3,4-Dihydroxyphenylacetate + NAD+ + H2O (R02698, EC 1.14.14.9). Catalysed by 4-hydroxyphenylacetate 3-monooxygenase: CCG31932; flavin reductase (NADH): CCG31933.
N-Succinyl-LL-2,6-diaminoheptanedioate <=> LL-2,6-Diaminoheptanedioate. N-Succinyl-LL-2,6-diaminoheptanedioate + H2O <=> Succinate + LL-2,6-Diaminoheptanedioate (R02734, EC 3.5.1.18). Catalysed by succinyl-diaminopimelate desuccinylase: CCG28813.
LL-2,6-Diaminoheptanedioate <=> meso-2,6-Diaminoheptanedioate (R02735, EC 5.1.1.7). Catalysed by diaminopimelate epimerase: CCG32422.
meso-2,6-Diaminoheptanedioate <=> L-Lysine. meso-2,6-Diaminoheptanedioate <=> L-Lysine + CO2 (R00451, EC 4.1.1.20). Catalysed by diaminopimelate decarboxylase: CCG33548.
Oxamate + Carbamoyl phosphate <=> Oxalureate. Carbamoyl phosphate + Oxamate <=> Orthophosphate + Oxalureate (R02937, EC 2.1.3.5). Catalysed by oxamate carbamoyltransferase: CCG30049; oxamate carbamoyltransferase subunit AllF: CCG33393; oxamate carbamoyltransferase subunit AllG: CCG33394; oxamate carbamoyltransferase subunit AllH: CCG33395.
D-Fructose <=> D-Fructose 1-phosphate. Protein N(pi)-phospho-L-histidine + D-Fructose <=> Protein histidine + D-Fructose 1-phosphate (R03232, EC 2.7.1.202). Catalysed by fructose PTS system EIIA component: CCG29733, CCG32686; fructose PTS system EIIB component: CCG29734, CCG32687; fructose PTS system EIIBC or EIIC component: CCG29073, CCG29735, CCG32688.
2-Carboxy-2,5-dihydro-5-oxofuran-2-acetate <=> 3-Carboxy-cis,cis-muconate (R03307, EC 5.5.1.2). Catalysed by 3-carboxy-cis,cis-muconate cycloisomerase: CCG30255.
2-Carboxy-2,5-dihydro-5-oxofuran-2-acetate <=> 2-Oxo-2,3-dihydrofuran-5-acetate. 2-Carboxy-2,5-dihydro-5-oxofuran-2-acetate <=> 2-Oxo-2,3-dihydrofuran-5-acetate + CO2 (R03470, EC 4.1.1.44). Catalysed by 4-carboxymuconolactone decarboxylase: CCG30073, CCG30253, CCG30348.
D-Allose 6-phosphate <=> D-Allulose 6-phosphate (R09030, EC 5.3.1.6). Catalysed by ribose 5-phosphate isomerase B: CCG30615.
D-Allulose 6-phosphate <=> D-Fructose 6-phosphate (R09031, EC 5.1.3.-). Catalysed by D-allulose-6-phosphate 3-epimerase: CCG29732.
Geraniol <=> Geranial. Geraniol + NADP+ <=> Geranial + NADPH + H+ (R03581, EC 1.1.1.183). Catalysed by alcohol/geraniol dehydrogenase (NADP+): CCG32062.
7-Methyl-3-oxo-6-octenoyl-CoA <=> 5-Methylhex-4-enoyl-CoA + Acetyl-CoA. 7-Methyl-3-oxo-6-octenoyl-CoA + CoA <=> 5-Methylhex-4-enoyl-CoA + Acetyl-CoA (R08091, EC 2.3.1.16). Catalysed by acetyl-CoA acyltransferase: CCG28885, CCG32391.
(2E)-5-Methylhexa-2,4-dienoyl-CoA <=> 3-Hydroxy-5-methylhex-4-enoyl-CoA. (2E)-5-Methylhexa-2,4-dienoyl-CoA + H2O <=> 3-Hydroxy-5-methylhex-4-enoyl-CoA (R08093, EC 4.2.1.17). Catalysed by enoyl-CoA hydratase: CCG29782; 3-hydroxyacyl-CoA dehydrogenase / enoyl-CoA hydratase / 3-hydroxybutyryl-CoA epimerase: CCG28886; 3-hydroxyacyl-CoA dehydrogenase / enoyl-CoA hydratase / 3-hydroxybutyryl-CoA epimerase / enoyl-CoA isomerase: CCG32390.
3-Hydroxy-5-methylhex-4-enoyl-CoA <=> 5-Methyl-3-oxo-4-hexenoyl-CoA. 3-Hydroxy-5-methylhex-4-enoyl-CoA + NAD+ <=> 5-Methyl-3-oxo-4-hexenoyl-CoA + NADH + H+ (R08094, EC 1.1.1.35). Catalysed by 3-hydroxyacyl-CoA dehydrogenase / enoyl-CoA hydratase / 3-hydroxybutyryl-CoA epimerase: CCG28886; 3-hydroxyacyl-CoA dehydrogenase / enoyl-CoA hydratase / 3-hydroxybutyryl-CoA epimerase / enoyl-CoA isomerase: CCG32390.
5-Methyl-3-oxo-4-hexenoyl-CoA <=> 3-Methylcrotonyl-CoA. 5-Methyl-3-oxo-4-hexenoyl-CoA + CoA <=> 3-Methylcrotonyl-CoA + Acetyl-CoA (R08095, EC 2.3.1.16). Catalysed by acetyl-CoA acyltransferase: CCG28885, CCG32391.
2-Aminoethylphosphonate <=> Phosphonoacetaldehyde. 2-Aminoethylphosphonate + Pyruvate <=> Phosphonoacetaldehyde + L-Alanine (R04152, EC 2.6.1.37). Catalysed by 2-aminoethylphosphonate-pyruvate transaminase: CCG32639.
O-Phospho-L-serine <=> 3-Phosphonooxypyruvate. O-Phospho-L-serine + 2-Oxoglutarate <=> 3-Phosphonooxypyruvate + L-Glutamate (R04173, EC 2.6.1.52). Catalysed by phosphoserine aminotransferase: CCG30933.
2,3,4,5-Tetrahydrodipicolinate <=> (2S,4S)-4-Hydroxy-2,3,4,5-tetrahydrodipicolinate. 2,3,4,5-Tetrahydrodipicolinate + NAD+ + H2O <=> (2S,4S)-4-Hydroxy-2,3,4,5-tetrahydrodipicolinate + NADH + H+ (R04198, EC 1.17.1.8). Catalysed by 4-hydroxy-tetrahydrodipicolinate reductase: CCG31794.
2,3,4,5-Tetrahydrodipicolinate <=> (2S,4S)-4-Hydroxy-2,3,4,5-tetrahydrodipicolinate. 2,3,4,5-Tetrahydrodipicolinate + NADP+ + H2O <=> (2S,4S)-4-Hydroxy-2,3,4,5-tetrahydrodipicolinate + NADPH + H+ (R04199, EC 1.17.1.8). Catalysed by 4-hydroxy-tetrahydrodipicolinate reductase: CCG31794.
3-Chloro-cis,cis-muconate <=> Protoanemonin. 3-Chloro-cis,cis-muconate <=> Protoanemonin + Hydrochloric acid + CO2 (R05390, EC 5.5.1.1). Catalysed by muconate cycloisomerase: CCG29898.
Protoanemonin <=> cis-Acetylacrylate. Protoanemonin + H2O <=> cis-Acetylacrylate (R05510, EC 3.1.1.45). Catalysed by carboxymethylenebutenolidase: CCG32405.
2,3,4,5-Tetrahydrodipicolinate <=> N-Succinyl-2-L-amino-6-oxoheptanedioate. Succinyl-CoA + 2,3,4,5-Tetrahydrodipicolinate + H2O <=> CoA + N-Succinyl-2-L-amino-6-oxoheptanedioate (R04365, EC 2.3.1.117). Catalysed by 2,3,4,5-tetrahydropyridine-2,6-dicarboxylate N-succinyltransferase: CCG31657.
N-Succinyl-LL-2,6-diaminoheptanedioate <=> N-Succinyl-2-L-amino-6-oxoheptanedioate. N-Succinyl-LL-2,6-diaminoheptanedioate + 2-Oxoglutarate <=> N-Succinyl-2-L-amino-6-oxoheptanedioate + L-Glutamate (R04475, EC 2.6.1.17). Catalysed by acetylornithine/N-succinyldiaminopimelate aminotransferase: CCG32979.
cis-4-Carboxymethylenebut-2-en-4-olide <=> 2-Maleylacetate. cis-4-Carboxymethylenebut-2-en-4-olide + H2O <=> 2-Maleylacetate (R03893, EC 3.1.1.45). Catalysed by carboxymethylenebutenolidase: CCG32405.
4-Methylmuconolactone <=> 3-Methyl-cis,cis-hexadienedioate (R05300, EC 5.5.1.1). Catalysed by muconate cycloisomerase: CCG29898.
trans-3-Chloro-2-propene-1-ol <=> trans-3-Chloroallyl aldehyde. trans-3-Chloro-2-propene-1-ol + NAD+ <=> trans-3-Chloroallyl aldehyde + NADH + H+ (R05233, EC 1.1.1.1). Catalysed by S-(hydroxymethyl)glutathione dehydrogenase / alcohol dehydrogenase: CCG29816; acetaldehyde dehydrogenase / alcohol dehydrogenase: Alcohol dehydrogenase (EC 1.1.1.1); alcohol dehydrogenase, propanol-preferring: CCG29931; alcohol dehydrogenase: CCG32511, CCG32769.
cis-3-Chloro-2-propene-1-ol <=> cis-3-Chloroallyl aldehyde. cis-3-Chloro-2-propene-1-ol + NAD+ <=> cis-3-Chloroallyl aldehyde + NADH + H+ (R05234, EC 1.1.1.1). Catalysed by S-(hydroxymethyl)glutathione dehydrogenase / alcohol dehydrogenase: CCG29816; acetaldehyde dehydrogenase / alcohol dehydrogenase: Alcohol dehydrogenase (EC 1.1.1.1); alcohol dehydrogenase, propanol-preferring: CCG29931; alcohol dehydrogenase: CCG32511, CCG32769.
Phenylacetaldehyde <=> Phenylacetic acid. Phenylacetaldehyde + NAD+ + H2O <=> Phenylacetic acid + NADH + H+ (R02536, EC 1.2.1.39). Catalysed by phenylacetaldehyde dehydrogenase: CCG29773, CCG31293.
Benzoylacetyl-CoA <=> Benzoyl-CoA. Benzoylacetyl-CoA + CoA <=> Benzoyl-CoA + Acetyl-CoA (R05506, EC 2.3.1.16). Catalysed by acetyl-CoA acyltransferase: CCG28885, CCG32391.
Phenylpropanoate <=> cis-3-(Carboxy-ethyl)-3,5-cyclo-hexadiene-1,2-diol. Phenylpropanoate + Oxygen + NADH + H+ <=> cis-3-(Carboxy-ethyl)-3,5-cyclo-hexadiene-1,2-diol + NAD+ (R06782, EC 1.14.12.19). Catalysed by 3-phenylpropionate/trans-cinnamate dioxygenase ferredoxin reductase component: CCG33376.
4-Chlorocatechol <=> 3-Chloro-cis,cis-muconate. 4-Chlorocatechol + Oxygen <=> 3-Chloro-cis,cis-muconate (R04258, EC 1.13.11.1). Catalysed by catechol 1,2-dioxygenase: CCG29900.
cis-2-Chloro-4-carboxymethylenebut-2-en-1,4-olide <=> 2-Chloromaleylacetate. cis-2-Chloro-4-carboxymethylenebut-2-en-1,4-olide + H2O <=> 2-Chloromaleylacetate (R05511, EC 3.1.1.45). Catalysed by carboxymethylenebutenolidase: CCG32405.
trans-4-Carboxymethylenebut-2-en-4-olide <=> 2-Maleylacetate. trans-4-Carboxymethylenebut-2-en-4-olide + H2O <=> 2-Maleylacetate (R06838, EC 3.1.1.45). Catalysed by carboxymethylenebutenolidase: CCG32405.
D-Mannonate <=> 2-Dehydro-3-deoxy-D-gluconate. D-Mannonate <=> 2-Dehydro-3-deoxy-D-gluconate + H2O (R05606, EC 4.2.1.8). Catalysed by mannonate dehydratase: CCG29066, CCG30110; mannonate dehydratase: CCG30206.
2,5-Dichloro-carboxymethylenebut-2-en-4-olide <=> 2,5-Dichloro-4-oxohex-2-enedioate. 2,5-Dichloro-carboxymethylenebut-2-en-4-olide + H2O <=> 2,5-Dichloro-4-oxohex-2-enedioate (R06835, EC 3.1.1.45). Catalysed by carboxymethylenebutenolidase: CCG32405.
1-Hydroxymethylnaphthalene <=> 1-Naphthaldehyde. 1-Hydroxymethylnaphthalene + NAD+ <=> 1-Naphthaldehyde + NADH + H+ (R06917, EC 1.1.1.1). Catalysed by S-(hydroxymethyl)glutathione dehydrogenase / alcohol dehydrogenase: CCG29816; acetaldehyde dehydrogenase / alcohol dehydrogenase: Alcohol dehydrogenase (EC 1.1.1.1); alcohol dehydrogenase, propanol-preferring: CCG29931; alcohol dehydrogenase: CCG32511, CCG32769.
(2-Naphthyl)methanol <=> 2-Naphthaldehyde. (2-Naphthyl)methanol + NAD+ <=> 2-Naphthaldehyde + NADH + H+ (R06927, EC 1.1.1.1). Catalysed by S-(hydroxymethyl)glutathione dehydrogenase / alcohol dehydrogenase: CCG29816; acetaldehyde dehydrogenase / alcohol dehydrogenase: Alcohol dehydrogenase (EC 1.1.1.1); alcohol dehydrogenase, propanol-preferring: CCG29931; alcohol dehydrogenase: CCG32511, CCG32769.
2-Phenylacetamide <=> Phenylacetic acid. 2-Phenylacetamide + H2O <=> Phenylacetic acid + Ammonia (R02540, EC 3.5.1.4). Catalysed by amidase: CCG31957, CCG33525.
Benzamide <=> Benzoate. Benzamide + H2O <=> Benzoate + Ammonia (R05590, EC 3.5.1.4). Catalysed by amidase: CCG31957, CCG33525.
Trinitrotoluene <=> 4-Hydroxylamino-2,6-dinitrotoluene. Trinitrotoluene + 2 NADPH + 2 H+ <=> 4-Hydroxylamino-2,6-dinitrotoluene + 2 NADP+ + H2O (R08014, EC 1.-.-.-). Catalysed by nitroreductase: CCG30992; nitroreductase / dihydropteridine reductase: CCG31281.
Trinitrotoluene <=> 4-Hydroxylamino-2,6-dinitrotoluene. Trinitrotoluene + 2 NADH + 2 H+ <=> 4-Hydroxylamino-2,6-dinitrotoluene + 2 NAD+ + H2O (R08017, EC 1.-.-.-). Catalysed by nitroreductase: CCG30992; nitroreductase / dihydropteridine reductase: CCG31281.
Trinitrotoluene <=> 2-Hydroxylamino-4,6-dinitrotoluene. Trinitrotoluene + 2 NADH + 2 H+ <=> 2-Hydroxylamino-4,6-dinitrotoluene + 2 NAD+ + H2O (R08042, EC 1.-.-.-). Catalysed by nitroreductase: CCG30992; nitroreductase / dihydropteridine reductase: CCG31281.
Nerol <=> cis-Citral. Nerol + NADP+ <=> cis-Citral + NADPH + H+ (R08083, EC 1.1.1.183). Catalysed by alcohol/geraniol dehydrogenase (NADP+): CCG32062.
2-Fluorobenzoate <=> 2-Fluorocyclohexadiene-cis,cis-1,2-diol-1-carboxylate. 2-Fluorobenzoate + NADH + H+ + Oxygen <=> 2-Fluorocyclohexadiene-cis,cis-1,2-diol-1-carboxylate + NAD+ (R08100, EC 1.14.12.10). Catalysed by benzoate/toluate 1,2-dioxygenase subunit alpha: CCG29901; benzoate/toluate 1,2-dioxygenase subunit beta: CCG29902; benzoate/toluate 1,2-dioxygenase reductase component: CCG29903.
2-Fluorobenzoate <=> 6-Fluorocyclohexadiene-cis,cis-1,2-diol-1-carboxylate. 2-Fluorobenzoate + NADH + H+ + Oxygen <=> 6-Fluorocyclohexadiene-cis,cis-1,2-diol-1-carboxylate + NAD+ (R08101, EC 1.14.12.10). Catalysed by benzoate/toluate 1,2-dioxygenase subunit alpha: CCG29901; benzoate/toluate 1,2-dioxygenase subunit beta: CCG29902; benzoate/toluate 1,2-dioxygenase reductase component: CCG29903.
3-Fluorocatechol <=> 2-Fluoro-cis,cis-muconate. 3-Fluorocatechol + Oxygen <=> 2-Fluoro-cis,cis-muconate (R08114, EC 1.13.11.1). Catalysed by catechol 1,2-dioxygenase: CCG29900.
5-Fluoromuconolactone <=> 2-Maleylacetate. 5-Fluoromuconolactone + H2O <=> 2-Maleylacetate + Hydrofluoric acid (R08120, EC 3.1.1.45). Catalysed by carboxymethylenebutenolidase: CCG32405.
4-Fluorocatechol <=> 3-Fluoro-cis,cis-muconate. 4-Fluorocatechol + Oxygen <=> 3-Fluoro-cis,cis-muconate (R08115, EC 1.13.11.1). Catalysed by catechol 1,2-dioxygenase: CCG29900.
3-Fluoro-cis,cis-muconate <=> 4-Fluoromuconolactone (R08116, EC 5.5.1.1). Catalysed by muconate cycloisomerase: CCG29898.
4-Fluoromuconolactone <=> 2-Maleylacetate. 4-Fluoromuconolactone + H2O <=> 2-Maleylacetate + Hydrofluoric acid (R08121, EC 3.1.1.45). Catalysed by carboxymethylenebutenolidase: CCG32405.
3-Fluorobenzoate <=> 3-Fluorocyclohexadiene-cis,cis-1,2-diol-1-carboxylate. 3-Fluorobenzoate + NADH + Oxygen + H+ <=> 3-Fluorocyclohexadiene-cis,cis-1,2-diol-1-carboxylate + NAD+ (R08108, EC 1.14.12.10). Catalysed by benzoate/toluate 1,2-dioxygenase subunit alpha: CCG29901; benzoate/toluate 1,2-dioxygenase subunit beta: CCG29902; benzoate/toluate 1,2-dioxygenase reductase component: CCG29903.
3-Fluorocyclohexadiene-cis,cis-1,2-diol-1-carboxylate <=> 3-Fluorocatechol. 3-Fluorocyclohexadiene-cis,cis-1,2-diol-1-carboxylate + NAD+ <=> 3-Fluorocatechol + NADH + CO2 + H+ (R08111, EC 1.3.1.25). Catalysed by dihydroxycyclohexadiene carboxylate dehydrogenase: CCG29904.
3-Fluorobenzoate <=> 5-Fluorocyclohexadiene-cis,cis-1,2-diol-1-carboxylate. 3-Fluorobenzoate + NADH + H+ + Oxygen <=> 5-Fluorocyclohexadiene-cis,cis-1,2-diol-1-carboxylate + NAD+ (R08109, EC 1.14.12.10). Catalysed by benzoate/toluate 1,2-dioxygenase subunit alpha: CCG29901; benzoate/toluate 1,2-dioxygenase subunit beta: CCG29902; benzoate/toluate 1,2-dioxygenase reductase component: CCG29903.
5-Fluorocyclohexadiene-cis,cis-1,2-diol-1-carboxylate <=> 4-Fluorocatechol. 5-Fluorocyclohexadiene-cis,cis-1,2-diol-1-carboxylate + NAD+ <=> 4-Fluorocatechol + NADH + CO2 + H+ (R08112, EC 1.3.1.25). Catalysed by dihydroxycyclohexadiene carboxylate dehydrogenase: CCG29904.
4-Fluorobenzoate <=> 4-Fluorocyclohexadiene-cis,cis-1,2-diol-1-carboxylate. 4-Fluorobenzoate + NADH + H+ + Oxygen <=> 4-Fluorocyclohexadiene-cis,cis-1,2-diol-1-carboxylate + NAD+ (R08110, EC 1.14.12.10). Catalysed by benzoate/toluate 1,2-dioxygenase subunit alpha: CCG29901; benzoate/toluate 1,2-dioxygenase subunit beta: CCG29902; benzoate/toluate 1,2-dioxygenase reductase component: CCG29903.
4-Fluorocyclohexadiene-cis,cis-1,2-diol-1-carboxylate <=> 4-Fluorocatechol. 4-Fluorocyclohexadiene-cis,cis-1,2-diol-1-carboxylate + NAD+ <=> 4-Fluorocatechol + NADH + CO2 + H+ (R08113, EC 1.3.1.25). Catalysed by dihydroxycyclohexadiene carboxylate dehydrogenase: CCG29904.
L-Fucose <=> L-Fucono-1,5-lactone. L-Fucose + NAD+ <=> L-Fucono-1,5-lactone + NADH + H+ (R08926, EC 1.1.1.122). Catalysed by D-threo-aldose 1-dehydrogenase: CCG31537.
L-Fucono-1,5-lactone <=> L-Fuconate. L-Fucono-1,5-lactone + H2O <=> L-Fuconate (R10689, EC 3.1.1.120). Catalysed by L-fucono-1,5-lactonase: CCG32945.
L-Fuconate <=> 2-Dehydro-3-deoxy-L-fuconate. L-Fuconate <=> 2-Dehydro-3-deoxy-L-fuconate + H2O (R03688, EC 4.2.1.68). Catalysed by L-fuconate dehydratase: CCG32944.
2-Dehydro-3-deoxy-L-fuconate <=> 2,4-Diketo-3-deoxy-L-fuconate. 2-Dehydro-3-deoxy-L-fuconate + NAD+ <=> 2,4-Diketo-3-deoxy-L-fuconate + NADH + H+ (R10690, EC 1.1.1.434). Catalysed by 2-dehydro-3-deoxy-L-fuconate 4-dehydrogenase: CCG32942.
Tetrachlorocatechol <=> Tetrachloro-cis,cis-muconate. Tetrachlorocatechol + Oxygen <=> Tetrachloro-cis,cis-muconate (R09134, EC 1.13.11.1). Catalysed by catechol 1,2-dioxygenase: CCG29900.
2,3,5-Trichlorodienelactone <=> 2,3,5-Trichloromaleylacetate. 2,3,5-Trichlorodienelactone + H2O <=> 2,3,5-Trichloromaleylacetate (R09136, EC 3.1.1.45). Catalysed by carboxymethylenebutenolidase: CCG32405.
3-Chloro-2-methyldienelactone <=> 3-Chloro-2-methylmaleylacetate. 3-Chloro-2-methyldienelactone + H2O <=> 3-Chloro-2-methylmaleylacetate (R09220, EC 3.1.1.45). Catalysed by carboxymethylenebutenolidase: CCG32405.
2-Chloro-5-methyl-cis-dienelactone <=> 2-Chloro-5-methylmaleylacetate. 2-Chloro-5-methyl-cis-dienelactone + H2O <=> 2-Chloro-5-methylmaleylacetate (R09222, EC 3.1.1.45). Catalysed by carboxymethylenebutenolidase: CCG32405.
Gallate <=> 1,2,3-Trihydroxybenzene. Gallate <=> 1,2,3-Trihydroxybenzene + CO2 (R03247, EC 4.1.1.59). Catalysed by gallate decarboxylase subunit C: CCG31408, CCG33434.
Ethanol <=> Acetaldehyde. Ethanol + Ubiquinone <=> Acetaldehyde + Ubiquinol (R09479, EC 1.1.5.5). Catalysed by alcohol dehydrogenase (quinone), cytochrome c subunit: CCG30395.
(R)-Lactate <=> Methylglyoxal. (R)-Lactate <=> Methylglyoxal + H2O (R09796, EC 4.2.1.130). Catalysed by D-lactate dehydratase / protein deglycase: CCG29602.
1D-chiro-Inositol <=> 1-Keto-D-chiro-inositol. 1D-chiro-Inositol + NAD+ <=> 1-Keto-D-chiro-inositol + NADH + H+ (R09951, EC 1.1.1.369). Catalysed by myo-inositol 2-dehydrogenase / D-chiro-inositol 1-dehydrogenase: CCG32072.
1-Keto-D-chiro-inositol <=> 2,4,6/3,5-Pentahydroxycyclohexanone (R09952, EC 5.3.99.11). Catalysed by 2-keto-myo-inositol isomerase: CCG32079.
Methanesulfonic acid <=> Sulfite. Methanesulfonic acid + Reduced FMN + Oxygen <=> FMN + Sulfite + H2O + Formaldehyde (R10206, EC 1.14.14.34, 1.14.14.5). Catalysed by FMN reductase: CCG30903; alkanesulfonate monooxygenase: CCG30443, CCG30905.
2-Amino-2-deoxy-D-gluconate <=> D-Glucosaminate-6-phosphate. 2-Amino-2-deoxy-D-gluconate + Protein N(pi)-phospho-L-histidine <=> D-Glucosaminate-6-phosphate + Protein histidine (R10407, EC 2.7.1.203). Catalysed by D-glucosaminate PTS system EIIA component: CCG31961; D-glucosaminate PTS system EIIB component: CCG31962; D-glucosaminate PTS system EIIC component: CCG31963; D-glucosaminate PTS system EIID component: CCG31964.
D-Glucosaminate-6-phosphate <=> 2-Dehydro-3-deoxy-6-phospho-D-gluconate. D-Glucosaminate-6-phosphate <=> 2-Dehydro-3-deoxy-6-phospho-D-gluconate + Ammonia (R10408, EC 4.3.1.29). Catalysed by D-glucosaminate-6-phosphate ammonia-lyase: CCG31965.
2,6-Dihydroxybenzoate <=> Resorcinol. 2,6-Dihydroxybenzoate <=> Resorcinol + CO2 (R11353, EC 4.1.1.103). Catalysed by gamma-resorcylate decarboxylase: CCG32448.
Oxamate <=> Ammonia + Oxalate. Oxamate + H2O <=> Oxalate + Ammonia (R11617, EC 3.5.1.126). Catalysed by oxamate amidohydrolase: CCG30051.
beta-L-Fucopyranose <=> L-Fucono-1,5-lactone. beta-L-Fucopyranose + NADP+ <=> L-Fucono-1,5-lactone + NADPH + H+ (R13105, EC 1.1.1.435). Catalysed by L-fucose dehydrogenase: CCG32946.
3,24-Dioxocholest-4-en-26-oyl-CoA <=> 3-Oxochol-4-en-24-oyl-CoA. 3,24-Dioxocholest-4-en-26-oyl-CoA + CoA <=> 3-Oxochol-4-en-24-oyl-CoA + Propanoyl-CoA (R13467, EC 2.3.1.16). Catalysed by acetyl-CoA acyltransferase: CCG28885, CCG32391.
3,22-Dioxochol-4-en-24-oyl-CoA <=> 3-Oxopregnene-20-carboxyl-CoA. 3,22-Dioxochol-4-en-24-oyl-CoA + CoA <=> 3-Oxopregnene-20-carboxyl-CoA + Acetyl-CoA (R13471, EC 2.3.1.16). Catalysed by acetyl-CoA acyltransferase: CCG28885, CCG32391.
3-[(3aS,4S,5R,7aS)-5-Hydroxy-7a-methyl-1-oxooctahydro-1H-inden-4-yl]-3-oxopropanoyl-CoA <=> (3aS,4S,5R,7aS)-5-Hydroxy-7a-methyl-1-oxooctahydro-1H-indene-4-carboxyl-CoA + Acetyl-CoA. 3-[(3aS,4S,5R,7aS)-5-Hydroxy-7a-methyl-1-oxooctahydro-1H-inden-4-yl]-3-oxopropanoyl-CoA + CoA <=> (3aS,4S,5R,7aS)-5-Hydroxy-7a-methyl-1-oxooctahydro-1H-indene-4-carboxyl-CoA + Acetyl-CoA (R13479, EC 2.3.1.16). Catalysed by acetyl-CoA acyltransferase: CCG28885, CCG32391.
9-Carboxy-6-methyl-3,7-dioxononanoyl-CoA <=> 7-Carboxy-4-methyl-5-oxoheptanoyl-CoA. 9-Carboxy-6-methyl-3,7-dioxononanoyl-CoA + CoA <=> 7-Carboxy-4-methyl-5-oxoheptanoyl-CoA + Acetyl-CoA (R13483, EC 2.3.1.16). Catalysed by acetyl-CoA acyltransferase: CCG28885, CCG32391.

Other genes on the map:
CCG31341: 4-deoxy-L-threo-5-hexosulose-uronate ketol-isomerase (EC 5.3.1.17) [K01815; EC 5.3.1.17]
CCG29934: L-fucose mutarotase [K02431; EC 5.1.3.29]
CCG33755: Cytochrome c-type protein TorY [K03532]
CCG33969: ferredoxin, 2Fe-2S [K04755]
CCG30515: hypothetical protein [K26933; EC 4.2.99.25]
CCG32947: Possible alternative L-fucose mutarotase [K29028; EC 5.1.3.29]

Modules complete in this genome:
Pentose phosphate pathway (Pentose phosphate cycle) (M00004)
Pentose phosphate pathway, oxidative phase, glucose-6P => ribulose-5P (M00006)
Pentose phosphate pathway, non-oxidative phase, fructose-6P => ribose-5P (M00007)
Entner-Doudoroff pathway, glucose-6P => glyceraldehyde-3P + pyruvate (M00008)
Assimilatory sulfate reduction, sulfate => H2S (M00176)
Homoprotocatechuate degradation, homoprotocatechuate => 2-oxohept-3-enedioate (M00533)
Ascorbate degradation, ascorbate => D-xylulose-5P (M00550)
Assimilatory nitrate reduction, nitrate => ammonia (M00531)
Dissimilatory nitrate reduction, nitrate => ammonia (M00530)
Benzoate degradation, benzoate => catechol / methylbenzoate => methylcatechol (M00551)
Catechol ortho-cleavage, catechol => 3-oxoadipate (M00568)
Galacturonate degradation, bacteria, galacturonate => pyruvate + glyceraldehyde-3P (M00631)
Phosphate acetyltransferase-acetate kinase pathway, acetyl-CoA => acetate (M00579)
CAM (Crassulacean acid metabolism), dark (M00168)
Phenylacetate degradation, phenylaxetate => acetyl-CoA/succinyl-CoA (M00878)
Lysine degradation, bacteria, L-lysine => succinate (M00956)
